523796.83 (emmamglass/PATHGENN): Reactions with no subsystem
Organism: Staphylococcus aureus subsp. aureus ST398
97 reactions and 119 genes.
Gene identifiers with a prefix, such as bmyc:DJ92_1849, appear to be sequence matches in KEGG and can belong to other species.

1. Hydrogen Sulfide Nadp Oxidoreductase
   NADP + H2S + 3 H2O <-> NADPH + Sulfite + 5 H+  (cytosol)
   Genes: bmyc:DJ92_1849 or sud:ST398NM01_2668

2. O3-Acetyl-L-serine acetate-lyase (adding hydrogen sulfide), EC 2.5.1.47, 2.5.1.49
   H2S2O3 + O-Acetyl-L-serine + trdrd <-> Acetate + H+ + Sulfite + L-Cysteine + trdox  (cytosol)
   Genes: sesp:BN6_39490 or gfe:Gferi_06120 or sau:SA0471 or carc:NY10_1407

3. O-Succinylhomoserine (Thiol)-Lyase, EC 2.5.1.48
   L-Cysteine + O-Succinyl-L-homoserine -> Succinate + H+ + Cystathionine  (cytosol)
   Genes: sud:ST398NM01_0439

4. Protein biosynthesis
   0.5 L-Alanine + 0.25 L-Arginine + 0.5 L-Asparagine + 0.5 L-Aspartate + 0.05 L-Cysteine + 0.25 L-Glutamine + 0.5 L-Glutamate + 0.5 Glycine + 0.05 L-Histidine + 0.5 L-Isoleucine + 0.5 L-Leucine + 0.5 L-Lysine + 0.25 L-Methionine + 0.5 L-Phenylalanine + 0.25 L-Proline + 0.5 L-Serine + 0.5 L-Threonine + 0.05 L-Tryptophan + 0.25 L-Tyrosine + 0.5 L-Valine + H2O + 20 ATP -> Protein biosynthesis + 20 ADP + 20 Phosphate  (cytosol)

5. Biomass Reaction
   0.4 Protein biosynthesis + 0.15 RNA transcription + 0.05 DNA replication + 0.05 Lipid + 0.2 Cell Wall polymer + 0.2 Cofactor Pool + 20 H2O + 20 ATP -> Biomass + 20 ADP + 20 Phosphate  (cytosol)

6. Nitrite:(acceptor) oxidoreductase, EC 1.7.99.4
   2 Cytochrome c3+ + H2O + Nitrite <-> 2 Cytochrome c2+ + Nitrate + 3 H+  (cytosol)
   Genes: sud:ST398NM01_2449 or sud:ST398NM01_2450 or sar:SAR2483 or elp:P12B_c1661

7. Dihydrolipoyllysine-Residue (2-Methylpropanoyl)Transferase, Isovaleryl-Coa Forming, EC 2.3.1.168
   S-(3-Methylbutanoyl)-dihydrolipoamide + CoA <-> Isovaleryl-CoA + Dihydrolipoamide  (cytosol)
   Genes: sud:ST398NM01_1581

8. Dihydrolipoyllysine-Residue (2-Methylpropanoyl)Transferase, 2-Methylbutanoyl-Coa Forming, EC 2.3.1.168
   CoA + S-(2-Methylbutanoyl)-dihydrolipoamide <-> Dihydrolipoamide + 2-Methylbutyryl-CoA  (cytosol)
   Genes: sud:ST398NM01_1581

9. Dihydrolipoamide Dehydrogenase, EC 1.8.1.4
   NAD + Dihydrolipoamide <-> NADH + H+ + Lipoamide  (cytosol)
   Genes: sau:SA0946 or sud:ST398NM01_1584

10. 3-Methyl-2-Oxobutanoate:Lipoamide Oxidoreductase(Decarboxylating And Acceptor-2-Methylpropanoylating), EC 1.2.4.4
   Lipoamide + H+ + 3-Methyl-2-oxobutanoate -> CO2 + S-(2-Methylpropionyl)-dihydrolipoamide  (cytosol)
   Genes: sud:ST398NM01_1583 or sud:ST398NM01_1582 or sta:STHERM_c19760

11. 2-oxoisovalerate dehydrogenase, putative / 3-methyl-2-oxobutanoate dehydrogenase, putative / branched-chain alpha-keto acid dehydrogenase E1 alpha subunit, putative, EC 1.2.4.4
   2-Oxo-3-methylvalerate + H+ + Lipoamide <-> CO2 + S-(2-Methylbutanoyl)-dihydrolipoamide  (cytosol)
   Genes: sud:ST398NM01_1583 or sud:ST398NM01_1582 or sta:STHERM_c19760

12. PYRUVATEDECARB-RXN, EC 1.2.4.1
   Pyruvate + H+ + Lipoamide -> S-Acetyldihydrolipoamide + CO2  (cytosol)
   Genes: sau:SA0944 or sar:SAR1067

13. R05617_c
   14 Farnesylfarnesylgeraniol + 37 1-4-Dihydroxy-2-naphthoate <-> 47 2dmmq7 + 27 CO2 + 14 PPi + 135 H+  (cytosol)
   Genes: sau:SA0894

14. [enzyme]-S-sulfanylcysteine:tRNA-uridine sulfurtransferase(ATP-hydrolysing), EC 2.8.1.4
   tRNA uridine + C15812 + ATP <-> tRNA containing s2U + AMP + C15811 + PPi  (cytosol)
   Genes: fph:Fphi_1863 or sau:SA1449

15. dTDPglucose 4-epimerase, EC 5.1.3.2
   dTDPglucose <-> dTDP-galactose  (cytosol)
   Genes: puv:PUV_23990 or saub:C248_0117 or dtm:BJL86_2650 or baco:OXB_0094 or sud:ST398NM01_0176

16. 3'(2'),5'-BISPHOSPHATE-NUCLEOTIDASE-RXN, EC 3.1.3.7
   Adenosine 3-5-bisphosphate + H2O -> Phosphate + AMP  (cytosol)
   Genes: kst:KSMBR1_2007 or aae:aq_1630 or sug:SAPIG1757 or dat:HRM2_10850

17. 2-Propyn-1-al:NAD+ oxidoreductase, EC 1.2.1.3
   2-Propyn-1-al + H2O + NAD <-> Propynoate + NADH + 2 H+  (cytosol)
   Genes: sud:ST398NM01_0181 or sar:SAR2013 or sud:ST398NM01_2164

18. 2-oxoglutarate synthase, EC 1.2.7.3
   CO2 + H+ + Succinyl-CoA + Reducedferredoxin <-> CoA + 2-Oxoglutarate + Oxidizedferredoxin  (cytosol)
   Genes: sau:SA1131 or sau:SA1132

19. 6-Phospho-Beta-D-Glucosyl-(1->4)-D-Glucose 6-Phosphoglucohydrolase, EC 3.2.1.86
   cellobiose 6-phoshate + H2O <-> beta-D-Glucose + beta-D-Glucose 6-phosphate  (cytosol)
   Genes: sud:ST398NM01_0280

20. Cyanoglycoside glucohydrolase, EC 3.2.1.21
   Cyanoglycoside + H2O <-> Cyanohydrin + D-Glucose  (cytosol)
   Genes: mfol:DXT68_14260

21. N-Acetylmuramoyl-Ala amidohydrolase, EC 3.5.1.28
   N-Acetylmuramoyl-Ala + H2O <-> N-Acetyl-D-muramoate + L-Alanine  (cytosol)
   Genes: tpz:Tph_c18470 or dfg:B0537_14065 or slg:SLGD_02235 or lmo:lmo2558 or cdj:BFC22_03470 or thl:TEH_17920 or bcx:BCA_2566 or sau:SA1458 or spet:CEP67_11120 or bcy:Bcer98_3449

22. Atp:L-Selenomethione S-Adenosyltransferase, EC 2.5.1.6
   H2O + ATP + Selenomethionine <-> Se-Adenosylselenomethionine + Phosphate + PPi + H+  (cytosol)
   Genes: sam:MW1728

23. glutathione-disulfide reductase, EC 1.8.1.7
   NADH + H+ + Oxidized glutathione <-> NAD + 2 GSH  (cytosol)
   Genes: llm:llmg_2331

24. GDP-mannose:D-Glc-beta-(1->4)-Glc-alpha-1-diphospho-ditrans,octacis-undecaprenol 3-alpha-mannosyltransferase, EC 2.4.1.252
   D-Glc-beta-(1->4)-Glc-alpha-1-diphospho-ditrans,octacis-undecaprenol + GDP-mannose <-> D-Man-alpha-(1->3)-D-Glc-beta-(1->4)-D-Glc-alpha-1-diphospho-ditrans,octacis-undecaprenol + GDP  (cytosol)
   Genes: prd:F7984_04750 or fes:HER31_17020

25. Methanol Hydrogen Peroxide Oxidoreductase, EC 1.11.1.21, 1.11.1.6, 1.11.1.7
   H2O2 + Methanol -> Formaldehyde + 2 H2O  (cytosol)
   Genes: rsa:RSal33209_0845 or sud:ST398NM01_1336

26. tRNA-guanine:queuine tRNA-ribosyltransferase, EC 2.4.2.29
   Base Q + tRNA guanine <-> tRNA queuine + Guanine  (cytosol)
   Genes: psf:PSE_3210 or sau:SA1465

27. 4,4'-Diapophytoene:Fad Oxidoreductase, EC 1.3.8.2
   (4E,6E,8E,10E,12E,14E,16E,18E,20E)-2,6,10,15,19,23-hexamethyltetracosa-2,4,6,8,10,12,14,16,18,20,22-undecaene + 4 FADH2 -> 4 FAD + Dehydrosqualene  (cytosol)
   Genes: sud:ST398NM01_2612

28. Pled, EC 2.7.7.65
   2 GTP <-> cdiGMP + 2 PPi + 2 H+  (cytosol)
   Genes: gtl:EP073_00665 or mev:Metev_1159 or mzi:HWN40_09105 or cad:Curi_c28900 or tjr:TherJR_1765 or csq:CSCA_1240 or rir:BN877_I1276 or hmr:Hipma_0333 or emt:CPZ25_011810

29. Monocarboxylic acid amide amidohydrolase, EC 3.5.1.4
   Monocarboxylic acid amide + H2O <-> NH3 + Carboxylic acid  (cytosol)
   Genes: vei:Veis_0353 or lagg:B0E33_10030

30. 4-(phosphonooxy)threonine:NAD oxidoreductase, EC 1.1.1.262
   NAD + 4-(Phosphonooxy)-threonine -> NADH + CO2 + 3-Amino-2-oxopropyl phosphate  (cytosol)
   Genes: rhj:HZY79_12550

31. Malate Oxidase, EC 1.1.3.3
   O2 + L-Malate -> H2O2 + Oxaloacetate  (cytosol)
   Genes: sar:SAR2454 or sau:SA2400

32. precorrin-6Y C5,15-methyltransferase (decarboxylating), EC 2.1.1.132
   Cobalt-precorrin 6B + 2 S-Adenosyl-L-methionine <-> Cobalt-precorrin 8 + CO2 + 2 S-Adenosyl-homocysteine + H+  (cytosol)
   Genes: cbn:CbC4_2312

33. (S)-2-Acetolactate pyruvate-lyase (carboxylating), EC 2.2.1.6
   2-Hydroxyethyl-ThPP + Pyruvate <-> TPP + (2S)-2-hydroxy-2-methyl-3-oxobutanoate  (cytosol)
   Genes: sau:SA1860 or sud:ST398NM01_2268 or sud:ST398NM01_2093

34. (S)-2-Aceto-2-hydroxybutanoate pyruvate-lyase (carboxylating), EC 2.2.1.6
   2-Oxobutyrate + 2-Hydroxyethyl-ThPP <-> 2-Aceto-2-hydroxybutanoate + TPP  (cytosol)
   Genes: sau:SA1860 or sud:ST398NM01_2268 or sud:ST398NM01_2093

35. 2-Acetolactate pyruvate-lyase (carboxylating), EC 2.2.1.6
   Pyruvate + 2-Hydroxyethyl-ThPP <-> TPP + ALCTT  (cytosol)
   Genes: sau:SA1860 or sud:ST398NM01_2268 or sud:ST398NM01_2093

36. Glucose 6-Phosphate Dehydrogenase (G6P-A), EC 1.1.1.49
   NADP + 6-O-phosphonato-alpha-D-glucopyranose <-> NADPH + H+ + 6-phospho-D-glucono-1-5-lactone  (cytosol)
   Genes: sau:SA1336

37. Farnesyl-Diphosphate:Farnesyl-Diphosphate Farnesyltransferase (4,4'-Diapophytoene Forming), EC 2.5.1.96
   2 Farnesyldiphosphate -> 2 PPi + 2 H+ + Dehydrosqualene  (cytosol)
   Genes: sud:ST398NM01_2613

38. Acylphosphatase, EC 3.6.1.7
   H2O + 1,3-Bisphospho-D-glycerate -> Phosphate + H+ + 3-Phosphoglycerate  (cytosol)
   Genes: sug:SAPIG1406

39. 2-dehydro-L-idonate:NADP+ 5-oxidoreductase, EC 1.1.1.274
   2-Dehydro-D-galactonate + NADP <-> 2,5-diketo-D-gluconate + NADPH + H+  (cytosol)
   Genes: sud:ST398NM01_2260 or arm:ART_3754 or req:REQ_12270

40. CTP:tRNA cytidylyltransferase, EC 2.7.7.72
   tRNA with a 3' cytidine + CTP <-> tRNA with a 3' CC + PPi + H+  (cytosol)
   Genes: dak:DaAHT2_2074 or sug:SAPIG1457

41. ATP:tRNA adenylyltransferase, EC 2.7.7.72
   tRNA with a 3' CC + ATP <-> tRNA with a 3' CCA end + PPi + H+  (cytosol)
   Genes: dak:DaAHT2_2074 or sug:SAPIG1457

42. menaquinol:O2 oxidoreductase (H+-transporting), EC 1.10.3.12
   O2 + 2 Menaquinol <-> 2 H2O + 2 mql7  (cytosol)
   Genes: sau:SA0912 or sau:SA0910 or sau:SA0913 or sau:SA0911

43. NADH:(quinone-acceptor) oxidoreductase, EC 1.6.5.2
   Vitamin K + NADH + H+ <-> Reduced Vitamin K + NAD  (cytosol)
   Genes: mii:BTJ40_11310 or bmyo:BG05_2706 or pdh:B9T62_06150 or swa:A284_10550

44. UDP-N-acetyl-D-glucosamine:protein-O-beta-N-acetyl-D-glucosaminyl transferase, EC 2.4.1.255
   [Protein]-L-serine + UDP-N-acetylglucosamine <-> [Protein]-3-O-(N-acetyl-D-glucosaminyl)-L-serine + UDP  (cytosol)
   Genes: cyc:PCC7424_2942

45. ATP:adenylylsulfate 3'-phosphotransferase, EC 2.7.1.25
   Adenylylselenate + ATP <-> 3'-Phosphoadenylylselenate + ADP + H+  (cytosol)
   Genes: aoz:HUE56_19560 or pcay:FRD00_13355 or bju:BJ6T_83700 or gur:Gura_3828 or pmob:HG718_01310

46. UDP-glucose:ditrans,octacis-undecaprenyl-phosphate glucose phosphotransferase, EC 2.7.8.31
   (2Z,6Z,10Z,14Z,18Z,22Z,26Z,30Z,34E,38E)-3,7,11,15,19,23,27,31,35,39,43-undecamethyltetratetraconta-2,6,10,14,18,22,26,30,34,38,42-undecaen-1-yl phosphate + UDP-glucose <-> alpha-D-Glucopyranosyl-diphospho-ditrans,octacis-undecaprenol + UMP  (cytosol)
   Genes: pbor:BSF38_00473 or bfs:BF9343_2695

47. Histidinol dehydrogenase, EC 1.1.1.23
   H2O + 2 NAD + L-Histidinol <-> 2 NADH + 3 H+ + L-Histidine  (cytosol)
   Genes: sug:SAPIG2729

48. 1.3.1.10-RXN, EC 1.3.1.104, 1.3.1.39
   Acyl-[acyl-carrier protein] + NADP <-> trans-2,3-Dehydroacyl-[acyl-carrier protein] + NADPH + H+  (cytosol)
   Genes: sud:ST398NM01_1006

49. Purine-Nucleoside:Phosphate Ribosyltransferase, EC 2.4.2.1
   Purine + Ribose 1-phosphate -> Nebularine + Phosphate  (cytosol)
   Genes: sau:SA1940 or sau:SA0131

50. N-acyl-L-homoserine-lactone lactonohydrolase, EC 3.1.1.81
   N-Acyl-L-homoserine lactone + H2O <-> N-Acyl-L-homoserine + H+  (cytosol)
   Genes: psh:Psest_2362

51. 4-Carboxy-4-hydroxy-2-oxoadipate hydro-lyase, EC 4.2.1.80
   4-Carboxy-4-hydroxy-2-oxoadipate <-> 4-Carboxy-2-oxo-3-hexenedioate + H2O  (cytosol)
   Genes: ebw:BWG_0239

52. (5-L-Glutamyl)-Peptide:Se-Methylselenocysteine 5-Glutamyltransferase, EC 2.3.2.2
   Se-Methylselenocysteine + (5-L-Glutamyl)-peptide <-> 5-L-Glutamyl-Se-methylselenocysteine + Peptide  (cytosol)
   Genes: sud:ST398NM01_0219

53. gamma-glutamyltranspeptidase family protein, EC 2.3.2.2
   Leukotriene C4 + H2O <-> LTD4 + 2-Aminoglutaric acid  (cytosol)
   Genes: sud:ST398NM01_0219

54. Gamma Glutamyl Beta Aminopropiononitrile Amidohydrolase
   2-Aminoglutaric acid + H+ + L-3-Cyanoalanine -> gamma-Glutamyl-3-aminopropiononitrile + H2O + CO2  (cytosol)
   Genes: sud:ST398NM01_0219

55. ATP:N-acetyl-D-glucosamine 1-phosphotransferase, EC 2.7.1.162
   ATP + N-Acetyl-beta-D-glucosamine <-> 2-acetamido-2-deoxy-1-O-phosphonato-alpha-D-glucopyranose + ADP + H+  (cytosol)
   Genes: pmz:HMPREF0659_A5818 or metg:HT051_00430

56. Aconitate Hydratase, Glyoxysome, EC 4.2.1.3
   Citrate <-> Isocitrate  (cytosol)
   Genes: sug:SAPIG1352

57. acetyl-CoA:phosphinothricin N-acetyltransferase, EC 2.3.1.183
   L-2-Amino-4-(hydroxymethylphosphinyl)butanoate + Acetyl-CoA <-> N-Acetylphinothricin + CoA + H+  (cytosol)
   Genes: mmw:Mmwyl1_0493

58. Protein N6 Octanoyl Lysine Sulfur Sulfurtransferase
   2 S + Protein N6-(octanoyl)lysine + S-Adenosyl-L-methionine <-> L-Methionine + H+ + 5'-Deoxyadenosine + Protein N6-(lipoyl)lysine  (cytosol)
   Genes: sau:SA0785

59. rxn03282, EC 1.1.1.1
   5beta-Cholestane-3alpha,7alpha,26-triol + NAD <-> NADH + H+ + 3alpha,7alpha-Dihydroxy-5beta-cholestan-26-al  (cytosol)
   Genes: bals:HWV54_06770 or reh:H16_B1699

60. 3alpha,7alpha-Dihydroxy-5beta-cholestan-26-al:NAD+ oxidoreductase, EC 1.2.1.3
   3alpha,7alpha-Dihydroxy-5beta-cholestan-26-al + H2O + NAD <-> 3alpha,7alpha-Dihydroxy-5beta-cholestanate + NADH + 2 H+  (cytosol)
   Genes: sud:ST398NM01_0181 or sar:SAR2013 or sud:ST398NM01_2164

61. Glycodeoxycholate amidohydrolase, EC 3.5.1.24
   Glycodeoxycholate + H2O <-> Deoxycholate + Glycine  (cytosol)
   Genes: cbb:CLD_2374

62. Taurodeoxycholate amidohydrolase, EC 3.5.1.24
   Taurodeoxycholate + H2O <-> Taurine + Deoxycholate  (cytosol)
   Genes: cbb:CLD_2374

63. Fructokinase, EC 2.7.1.1, 2.7.1.4
   ATP + D-Fructose <-> ADP + H+ + D-fructose-6-phosphate  (cytosol)
   Genes: sud:ST398NM01_2077

64. Cofactor Pool
   0.005 Mn2+ + 0.005 Mg + 0.005 Na+ + 0.005 Ca2+ + 0.005 K+ + 0.005 BIOT + 0.005 PAN + 0.005 Pyridoxol + 0.005 Folate + 0.005 Nicotinamide + 0.005 ABEE + 0.005 Riboflavin + 0.005 Thiamin + 0.005 Co2+ + 0.005 Fe2+ + 0.005 Cl- + 0.005 Acetyl-CoA + 0.0005 CoA + 0.0005 FAD + 0.005 NAD + 0.005 NADH + 0.005 NADP + 0.005 NADPH + 0.005 ATP + 0.005 ADP + 0.5 Phosphate + 0.005 PPi + 0.005 GTP + 0.005 GDP -> Cofactor Pool  (cytosol)

65. myristoyl-glycerol-3-phosphate O-acyltransferase, EC 2.3.1.15
   Glycerol-3-phosphate + Myristoyl-CoA -> 1-tetradecanoyl-sn-glycerol 3-phosphate + CoA  (cytosol)

66. myristoyl-1-acylglycerol-3-phosphate O-acyltransferase, EC 2.3.1.51
   H+ + Myristoyl-CoA + 1-tetradecanoyl-sn-glycerol 3-phosphate -> 1,2-ditetradecanoyl-sn-glycerol 3-phosphate + CoA  (cytosol)

67. Phosphatidate phosphatase (n-C14:0), EC 3.1.3.4
   H2O + 1,2-ditetradecanoyl-sn-glycerol 3-phosphate -> Phosphate + H+ + 1,2-Diacyl-sn-glycerol ditetradecanoyl  (cytosol)

68. myristoyl-UDP-glucosyltransferase (monoglucosyl)
   1,2-Diacyl-sn-glycerol ditetradecanoyl + UDP-glucose -> UDP + Monoglucosyl-1,2 dimyristoylglycerol  (cytosol)

69. Lipid composition
   0.005 Phosphatidylglycerophosphate ditetradecanoyl + 0.005 Phosphatidylglycerol dioctadecanoyl + 0.005 Diglucosyl-1,2 dipalmitoylglycerol + 0.005 Diglucosyl-1,2 dimyristoylglycerol + 0.005 Monoglucosyl-1,2 dimyristoylglycerol + 0.005 Phosphatidylglycerophosphate dihexadecanoyl + 0.005 Monoglucosyl-1,2 dipalmitoylglycerol -> Lipid  (cytosol)

70. myristoyl-UDP-glucosyltransferase (diglucosyl)
   UDP-glucose + Monoglucosyl-1,2 dimyristoylglycerol -> UDP + Diglucosyl-1,2 dimyristoylglycerol  (cytosol)

71. CDP-diacylglycerol synthetase (n-C14:0), EC 2.7.7.41
   CTP + 1,2-ditetradecanoyl-sn-glycerol 3-phosphate -> PPi + H+ + CDP-1,2-ditetradecanoylglycerol  (cytosol)

72. Phosphatidylglycerol synthase (n-C14:0), EC 2.7.8.5
   CDP-1,2-ditetradecanoylglycerol + Glycerol-3-phosphate -> CMP + Phosphatidylglycerophosphate ditetradecanoyl  (cytosol)

73. Glycerol-3-Phosphate: Acyl-Coa Acyltransferase (16:0), EC 2.3.1.15
   H+ + Glycerol-3-phosphate + Palmitoyl-CoA -> 1-hexadecanoyl-sn-glycerol 3-phosphate + CoA  (cytosol)

74. palmitoyl-1-acylglycerol-3-phosphate O-acyltransferase, EC 2.3.1.51
   Palmitoyl-CoA + 1-hexadecanoyl-sn-glycerol 3-phosphate -> CoA + 1,2-dihexadecanoyl-sn-glycerol 3-phosphate  (cytosol)

75. CDP-diacylglycerol synthetase (n-C16:0), EC 2.7.7.41
   1,2-dihexadecanoyl-sn-glycerol 3-phosphate + CTP -> PPi + H+ + CDP-1,2-dihexadecanoylglycerol  (cytosol)

76. Phosphatidylglycerol synthase (n-C16:0), EC 2.7.8.5
   CDP-1,2-dihexadecanoylglycerol + Glycerol-3-phosphate -> Phosphatidylglycerophosphate dihexadecanoyl + CMP  (cytosol)

77. Phosphatidate phosphatase (n-C16:0), EC 3.1.3.4
   H2O + 1,2-dihexadecanoyl-sn-glycerol 3-phosphate -> Phosphate + H+ + 1,2-Diacyl-sn-glycerol dihexadecanoyl  (cytosol)

78. palmitoyl-UDP-glucosyltransferase (monoglucosyl)
   1,2-Diacyl-sn-glycerol dihexadecanoyl + UDP-glucose -> Monoglucosyl-1,2 dipalmitoylglycerol + UDP  (cytosol)

79. palmitoyl-UDP-glucosyltransferase (diglucosyl)
   UDP-glucose + Monoglucosyl-1,2 dipalmitoylglycerol -> UDP + Diglucosyl-1,2 dipalmitoylglycerol  (cytosol)

80. ubiquinol:O2 oxidoreductase, EC 1.10.3.10, 1.10.3.11
   O2 + 2 QH2 -> 2 H2O + 2 Q  (cytosol)

81. 4-amino-2-methyl-5-phosphomethylpyrimidine synthetase
   H2O + NAD + AIR -> NADH + 2 Formate + 3 H+ + 4-Amino-5-phosphomethyl-2-methylpyrimidine  (cytosol)

82. Phosphatidylglycerol synthase (n-C18:0), EC 2.7.8.5
   Glycerol-3-phosphate + CDP-1,2-dioctadecanoylglycerol -> Phosphatidylglycerophosphate dioctadecanoyl + CMP  (cytosol)

83. phosphatidylglycerol phosphate phosphatase (n-C18:0), EC 3.1.3.27
   H2O + Phosphatidylglycerophosphate dioctadecanoyl -> Phosphate + H+ + Phosphatidylglycerol dioctadecanoyl  (cytosol)

84. acetyl-[acyl-carrier-protein]: malonateS-[acyl-carrier-protein]transferase, EC 2.3.1.187
   Malonate + H+ + Acetyl-ACP -> Acetate + Malonyl-acyl-carrierprotein-  (cytosol)

85. RNA transcription
   0.5 CTP + 0.5 UTP + 2 ATP + 0.5 GTP + H2O -> RNA transcription + 2 ADP + 2 Phosphate + PPi  (cytosol)

86. FA_Synth
   H2O + 7 ATP + 14 NADPH + 8 Acetyl-CoA + 6 H+ -> 14 NADP + 7 ADP + 7 Phosphate + 8 CoA + Palmitate  (cytosol)

87. Long-Chain-Fatty-Acid-[Acyl-Carrier-Protein] Ligase (16:0), EC 6.2.1.20
   ATP + Palmitate + ACP -> PPi + AMP + 2 H+ + Palmitoyl-ACP  (cytosol)

88. Peptidoglycan synthesis
   Undecaprenyl-diphospho-N-acetylmuramoyl-(N-acetylglucosamine)-L-alanyl-gamma-D-glutamyl-L-lysyl-D-alanyl-D-alanine + Undecaprenyl-diphospho-N-acetylmuramoyl--N-acetylglucosamine-L-ala-D-glu-meso-2-6-diaminopimeloyl-D-ala-D-ala + 4 ATP + H2O -> generic peptidoglycan (mass) + Bactoprenyl diphosphate + 0.5 D-Alanine + 4 ADP + 4 Phosphate  (cytosol)

89. Gram positive cell wall biosynthesis
   0.05 Teichoic acid + 1.5 generic peptidoglycan (mass) -> Cell Wall polymer  (cytosol)

90. Teichoic acid biosynthesis
   N-Acetyl-beta-D-mannosaminyl-1,4-N-acetyl-D- glucosaminyldiphosphoundecaprenol + CDPglycerol -> CMP + Teichoic acid  (cytosol)

91. mevalonate kinase (ctp)
   CTP + Mevalonic acid -> H+ + CDP + 5-phosphomevalonate  (cytosol)

92. acyl-CoA dehydrogenase (hexadecanoyl-CoA)
   NAD + Palmitoyl-CoA -> NADH + H+ + (2E)-Hexadecenoyl-CoA  (cytosol)

93. nitric oxide, NAD(P)H2:oxygen oxidoreductase, EC 1.14.12.17
   NADH + 2 O2 + 2 NO -> NAD + H+ + 2 Nitrate  (cytosol)

94. DNA replication
   dATP + 0.5 dCTP + TTP + 0.5 dGTP + 4 ATP + H2O -> DNA replication + 4 ADP + 4 Phosphate + PPi  (cytosol)

95. Acetyl-Coa Carboxylase (Biotin-Dependent), EC 6.4.1.2
   Carboxybiotin-carboxyl-carrier protein + Acetyl-CoA <-> Holo-[carboxylase] + Malonyl-CoA  (cytosol)
   Genes: sar:SAR1778 or sau:SA1523

96. fatty-acyl-CoA synthase (n-C18:0CoA)
   2 NADPH + 3 H+ + Malonyl-CoA + Palmitoyl-CoA -> H2O + 2 NADP + CoA + CO2 + strcoa  (cytosol)

97. biotin carboxylase, EC 6.3.4.14
   ATP + H2CO3 + Holo-[carboxylase] <-> ADP + Phosphate + H+ + Carboxybiotin-carboxyl-carrier protein  (cytosol)
   Genes: suj:SAA6159_01462 or sud:ST398NM01_1670